Biosynthesis of secondary metabolites - Frondihabitans sp. PAMC 28766 (part 2 of 2)
KEGG pathway frp01110
Organism: Frondihabitans sp. PAMC 28766 (Prokaryotes > Bacteria > Actinomycetota > Frondihabitans)
Genes are placed on KEGG's reference pathway by orthology. The organism may not use every step.

Further reactions:
Dopamine <=> 3,4-Dihydroxyphenylacetaldehyde. Dopamine + H2O + Oxygen <=> 3,4-Dihydroxyphenylacetaldehyde + Ammonia + Hydrogen peroxide (R04300, EC 1.4.3.21). Catalysed by primary-amine oxidase: tynA (AX769_11170).
(S)-4-Hydroxymandelate <=> 4-Hydroxyphenylglyoxylate. (S)-4-Hydroxymandelate + Oxygen <=> 4-Hydroxyphenylglyoxylate + Hydrogen peroxide (R06633, EC 1.1.3.46). Catalysed by 4-hydroxymandelate oxidase: AX769_15450.
L-Tyrosine <=> 3-(4-Hydroxyphenyl)pyruvate. L-Tyrosine + 2-Oxoglutarate <=> 3-(4-Hydroxyphenyl)pyruvate + L-Glutamate (R00734, EC 2.6.1.1, 2.6.1.9). Catalysed by aspartate aminotransferase: AX769_14230; histidinol-phosphate aminotransferase: AX769_02935, AX769_10920.
Isopentenyl diphosphate + Geranyl diphosphate <=> 2-cis,6-trans-Farnesyl diphosphate. Geranyl diphosphate + Isopentenyl diphosphate <=> 2-cis,6-trans-Farnesyl diphosphate + Diphosphate (R08528, EC 2.5.1.68). Catalysed by short-chain Z-isoprenyl diphosphate synthase: AX769_08770.
Dimethylallyl diphosphate <=> tRNA containing 6-isopentenyladenosine. Dimethylallyl diphosphate + tRNA adenine <=> Diphosphate + tRNA containing 6-isopentenyladenosine (R01122, EC 2.5.1.75). Catalysed by tRNA dimethylallyltransferase: AX769_10885.
Dimethylallyl diphosphate <=> 1-Hydroxy-2-methyl-2-butenyl 4-diphosphate. Dimethylallyl diphosphate + 2 Oxidized ferredoxin + H2O <=> 1-Hydroxy-2-methyl-2-butenyl 4-diphosphate + 2 Reduced ferredoxin + 2 H+ (R08210, EC 1.17.7.4). Catalysed by 4-hydroxy-3-methylbut-2-en-1-yl diphosphate reductase: AX769_08815.
Menaquinone <=> Menaquinol. Menaquinone + H+ + NADH <=> Menaquinol + NAD+ (R02964, EC 1.6.5.2). Catalysed by NAD(P)H dehydrogenase (quinone): AX769_10400, AX769_20615.
Phylloquinol <=> Phylloquinone. Phylloquinone + NADH + H+ <=> Phylloquinol + NAD+ (R03816, EC 1.6.5.2). Catalysed by NAD(P)H dehydrogenase (quinone): AX769_10400, AX769_20615.
2-Oxoglutarate <=> Succinyl-CoA. 2-Oxoglutarate + CoA + NAD+ <=> Succinyl-CoA + CO2 + NADH + H+ (R08549, EC 1.2.1.105). Catalysed by dihydrolipoyl dehydrogenase: AX769_13410; multifunctional 2-oxoglutarate metabolism enzyme: kgd (AX769_15150).
L-Glutamate <=> 2-Oxoglutarate. 2 L-Glutamate + NADP+ <=> L-Glutamine + 2-Oxoglutarate + NADPH + H+ (R00114, EC 1.4.1.13). Catalysed by glutamate synthase (NADPH) small chain: gltD (AX769_12870).
L-Glutamate <=> L-Glutamyl 5-phosphate. ATP + L-Glutamate <=> ADP + L-Glutamyl 5-phosphate (R00239, EC 2.7.2.11). Catalysed by glutamate 5-kinase: AX769_10220.
L-Glutamate <=> N-Acetyl-L-glutamate. Acetyl-CoA + L-Glutamate <=> CoA + N-Acetyl-L-glutamate (R00259, EC 2.3.1.1). Catalysed by amino-acid N-acetyltransferase: AX769_04900; glutamate N-acetyltransferase / amino-acid N-acetyltransferase: AX769_10990.
N-Acetyl-L-glutamate <=> N-Acetyl-L-glutamate 5-phosphate. ATP + N-Acetyl-L-glutamate <=> ADP + N-Acetyl-L-glutamate 5-phosphate (R02649, EC 2.7.2.8). Catalysed by acetylglutamate kinase: AX769_10995.
Uroporphyrinogen I <=> Coproporphyrinogen I. Uroporphyrinogen I <=> Coproporphyrinogen I + 4 CO2 (R04972, EC 4.1.1.37). Catalysed by uroporphyrinogen decarboxylase: AX769_04600.
Coproporphyrinogen III <=> Coproporphyrin III. Coproporphyrinogen III + 3 Oxygen <=> Coproporphyrin III + 3 Hydrogen peroxide (R04178, EC 1.3.3.15). Catalysed by protoporphyrinogen/coproporphyrinogen III oxidase: AX769_04605.
Protoporphyrin <=> Magnesium protoporphyrin. ATP + Protoporphyrin + Magnesium cation + H2O <=> ADP + Orthophosphate + Magnesium protoporphyrin + 2 H+ (R03877, EC 6.6.1.1). Catalysed by magnesium chelatase subunit I: AX769_01300.
Heme <=> Heme O. Heme + H2O + trans,trans-Farnesyl diphosphate <=> Heme O + Diphosphate (R07411, EC 2.5.1.141). Catalysed by heme o synthase: AX769_12720.
Heme O <=> Heme A. Heme O + H2O + 2 Acceptor <=> Heme A + 2 Reduced acceptor (R07412, EC 1.17.99.9). Catalysed by heme a synthase: AX769_01215, AX769_12710.
Heme <=> Biliverdin. Heme + 6 Reduced ferredoxin + 3 Oxygen + 6 H+ <=> Biliverdin + Fe2+ + CO + 6 Oxidized ferredoxin + 3 H2O (R11579, EC 1.14.15.20). Catalysed by heme oxygenase (biliverdin-producing, ferredoxin): AX769_02750.
3-Phospho-D-glycerate <=> 3-Phospho-D-glyceroyl phosphate. ATP + 3-Phospho-D-glycerate <=> ADP + 3-Phospho-D-glyceroyl phosphate (R01512, EC 2.7.2.3). Catalysed by phosphoglycerate kinase: pgk (AX769_12770).
L-Serine <=> Pyruvate. L-Serine <=> Pyruvate + Ammonia (R00220, EC 4.3.1.17, 4.3.1.19). Catalysed by L-serine dehydratase: AX769_19375; threonine dehydratase: AX769_08740.
L-Serine <=> O-Phospho-L-serine. O-Phospho-L-serine + H2O <=> L-Serine + Orthophosphate (R00582, EC 3.1.3.3). Catalysed by phosphoserine phosphatase: AX769_12645.
O-Phospho-L-serine <=> 3-Phosphonooxypyruvate. O-Phospho-L-serine + 2-Oxoglutarate <=> 3-Phosphonooxypyruvate + L-Glutamate (R04173, EC 2.6.1.52). Catalysed by phosphoserine aminotransferase: AX769_07100.
L-Serine <=> L-Cysteine. L-Serine + Hydrogen sulfide <=> L-Cysteine + H2O (R00891, EC 4.2.1.22). Catalysed by cystathionine beta-synthase: AX769_18670.
L-Serine <=> L-Cystathionine. L-Serine + L-Homocysteine <=> L-Cystathionine + H2O (R01290, EC 4.2.1.22). Catalysed by cystathionine beta-synthase: AX769_18670.
L-Cystathionine <=> L-Homocysteine. L-Cystathionine + H2O <=> L-Homocysteine + Ammonia + Pyruvate (R01286, EC 4.4.1.13). Catalysed by cysteine-S-conjugate beta-lyase: AX769_16095.
2-(2'-Methylthio)ethylmalic acid <=> 3-(2'-Methylthio)ethylmalic acid (R08620, EC 4.2.1.170). Catalysed by 3-isopropylmalate/(R)-2-methylmalate dehydratase large subunit: AX769_15590.
2-Oxo-5-methylthiopentanoic acid <=> Homomethionine. 2-Oxo-5-methylthiopentanoic acid + L-Amino acid <=> Homomethionine + 2-Oxo acid (R08622, EC 2.6.1.-). Catalysed by branched-chain amino acid aminotransferase: AX769_15640.
L-Homocysteine <=> L-Methionine. 5-Methyltetrahydropteroyltri-L-glutamate + L-Homocysteine <=> Tetrahydropteroyltri-L-glutamate + L-Methionine (R04405, EC 2.1.1.14). Catalysed by 5-methyltetrahydropteroyltriglutamate--homocysteine methyltransferase: AX769_17270.
2-Phospho-D-glycerate <=> Phosphoenolpyruvate. 2-Phospho-D-glycerate <=> Phosphoenolpyruvate + H2O (R00658, EC 4.2.1.11). Catalysed by enolase 1/2/3: eno (AX769_08670).
2-Phospho-D-glycerate <=> 3-Phospho-D-glycerate (R01518, EC 5.4.2.11). Catalysed by 2,3-bisphosphoglycerate-dependent phosphoglycerate mutase: AX769_06795.
Ammonia <=> Carbamoyl phosphate. ATP + Ammonia + HCO3- <=> ADP + Carbamoyl phosphate + H2O (R00150, EC 2.7.2.2). Catalysed by carbamate kinase: AX769_21340.
Ammonia <=> L-Glutamine. L-Glutamine + H2O <=> L-Glutamate + Ammonia (R00256, EC 3.5.1.2, 6.3.5.5). Catalysed by glutaminase: AX769_22665; carbamoyl-phosphate synthase small subunit: AX769_12980.
L-Proline <=> (S)-1-Pyrroline-5-carboxylate. L-Proline + NAD+ <=> (S)-1-Pyrroline-5-carboxylate + NADH + H+ (R01248, EC 1.5.1.2). Catalysed by pyrroline-5-carboxylate reductase: AX769_19275.
L-Proline <=> (S)-1-Pyrroline-5-carboxylate. L-Proline + NADP+ <=> (S)-1-Pyrroline-5-carboxylate + NADPH + H+ (R01251, EC 1.5.1.2). Catalysed by pyrroline-5-carboxylate reductase: AX769_19275.
L-Proline <=> (S)-1-Pyrroline-5-carboxylate. L-Proline + Quinone <=> (S)-1-Pyrroline-5-carboxylate + Hydroquinone (R01253, EC 1.5.5.2). Catalysed by RHH-type transcriptional regulator, proline utilization regulon repressor / proline dehydrogenase / delta 1-pyrroline-5-carboxylate dehydrogenase: AX769_04735, AX769_06955.
ATP + Glycerol <=> ADP + sn-Glycerol 3-phosphate (R00847, EC 2.7.1.30). Catalysed by glycerol kinase: glpK (AX769_12095).
Links sn-Glycerol 3-phosphate and Glycerol. sn-Glycerol 3-phosphate + H2O <=> Glycerol + Orthophosphate (R00841, EC 3.1.3.21). Catalysed by glycerol-1-phosphatase: AX769_11045.
Links Glycerol and Glycerone. Glycerol + NAD+ <=> Glycerone + NADH + H+ (R01034, EC 1.1.1.6). Catalysed by glycerol dehydrogenase: AX769_11810.
Links D-Glyceraldehyde and D-Glycerate. D-Glyceraldehyde + NAD+ + H2O <=> D-Glycerate + NADH + H+ (R01752, EC 1.2.1.3). Catalysed by aldehyde dehydrogenase (NAD+): AX769_00265.
Phosphatidate <=> CDP-diacylglycerol. CTP + Phosphatidate <=> Diphosphate + CDP-diacylglycerol (R01799, EC 2.7.7.41). Catalysed by phosphatidate cytidylyltransferase: AX769_15305.
Phosphatidate <=> 1-Acyl-sn-glycerol 3-phosphate. Phosphatidate + CoA <=> 1-Acyl-sn-glycerol 3-phosphate + Acyl-CoA (R02241, EC 2.3.1.51). Catalysed by 1-acyl-sn-glycerol-3-phosphate acyltransferase: AX769_01570, AX769_09645, AX769_11885.
Phosphatidylcholine <=> 1,2-Diacyl-sn-glycerol. Phosphatidylcholine + H2O <=> 1,2-Diacyl-sn-glycerol + Choline phosphate (R01312, EC 3.1.4.3). Catalysed by phospholipase C: AX769_16060.
1,2-Diacyl-sn-glycerol <=> Phosphatidate. ATP + 1,2-Diacyl-sn-glycerol <=> ADP + Phosphatidate (R02240, EC 2.7.1.107). Catalysed by diacylglycerol kinase (ATP): AX769_01545, AX769_07455, AX769_10640.
Phosphatidylethanolamine <=> 1,2-Diacyl-sn-glycerol. Phosphatidylethanolamine + H2O <=> 1,2-Diacyl-sn-glycerol + Ethanolamine phosphate (R02052, EC 3.1.4.3). Catalysed by phospholipase C: AX769_16060.
ADP <=> ATP. ATP + NDP <=> ADP + Nucleoside triphosphate (R00331, EC 2.7.4.6). Catalysed by nucleoside-diphosphate kinase: AX769_10170.
L-Ornithine <=> L-Glutamate 5-semialdehyde. L-Ornithine + 2-Oxoglutarate <=> L-Glutamate 5-semialdehyde + L-Glutamate (R00667, EC 2.6.1.13). Catalysed by ornithine--oxo-acid transaminase: rocD (AX769_04750).
L-Glutamate 5-semialdehyde <=> L-Glutamyl 5-phosphate. L-Glutamate 5-semialdehyde + Orthophosphate + NADP+ <=> L-Glutamyl 5-phosphate + NADPH + H+ (R03313, EC 1.2.1.41). Catalysed by glutamate-5-semialdehyde dehydrogenase: AX769_10225.
N-Methylputrescine <=> 1-Methylpyrrolinium. N-Methylputrescine + Oxygen + H+ <=> 1-Methylpyrrolinium + Hydrogen peroxide + Ammonia (R04027, EC 1.4.3.21). Catalysed by primary-amine oxidase: tynA.
sn-Glycerol 3-phosphate <=> Glycerone phosphate. sn-Glycerol 3-phosphate + NAD+ <=> Glycerone phosphate + NADH + H+ (R00842, EC 1.1.1.94). Catalysed by glycerol-3-phosphate dehydrogenase (NAD(P)+): AX769_15570.
sn-Glycerol 3-phosphate <=> Glycerone phosphate. sn-Glycerol 3-phosphate + NADP+ <=> Glycerone phosphate + NADPH + H+ (R00844, EC 1.1.1.94). Catalysed by glycerol-3-phosphate dehydrogenase (NAD(P)+): AX769_15570.
D-Ribulose 5-phosphate <=> D-Xylulose 5-phosphate (R01529, EC 5.1.3.1). Catalysed by ribulose-phosphate 3-epimerase: AX769_12935.
2-Polyprenyl-6-methoxy-1,4-benzoquinone <=> 2-Polyprenyl-3-methyl-6-methoxy-1,4-benzoquinone. 2-Polyprenyl-6-methoxy-1,4-benzoquinone + S-Adenosyl-L-methionine <=> 2-Polyprenyl-3-methyl-6-methoxy-1,4-benzoquinone + S-Adenosyl-L-homocysteine (R08774). Catalysed by demethylmenaquinone methyltransferase / 2-methoxy-6-polyprenyl-1,4-benzoquinol methylase: AX769_19165.
D-Fructose 6-phosphate <=> D-Fructose 1,6-bisphosphate. ATP + D-Fructose 6-phosphate <=> ADP + D-Fructose 1,6-bisphosphate (R00756, EC 2.7.1.11). Catalysed by ATP-dependent phosphofructokinase / diphosphate-dependent phosphofructokinase: AX769_04690.
D-Fructose 1,6-bisphosphate <=> Glycerone phosphate + D-Glyceraldehyde 3-phosphate (R01068, EC 4.1.2.13). Catalysed by fructose-bisphosphate aldolase, class II: AX769_08825, AX769_12495, AX769_17610.
D-Glyceraldehyde 3-phosphate <=> Glycerone phosphate (R01015, EC 5.3.1.1). Catalysed by triosephosphate isomerase (TIM): AX769_07125.
D-Glyceraldehyde 3-phosphate <=> 3-Phospho-D-glyceroyl phosphate. D-Glyceraldehyde 3-phosphate + Orthophosphate + NAD+ <=> 3-Phospho-D-glyceroyl phosphate + NADH + H+ (R01061, EC 1.2.1.12). Catalysed by glyceraldehyde 3-phosphate dehydrogenase (phosphorylating): AX769_04385, AX769_12775.
D-Glyceraldehyde 3-phosphate + D-Fructose 6-phosphate <=> D-Erythrose 4-phosphate + D-Xylulose 5-phosphate. D-Fructose 6-phosphate + D-Glyceraldehyde 3-phosphate <=> D-Erythrose 4-phosphate + D-Xylulose 5-phosphate (R01067, EC 2.2.1.1). Catalysed by transketolase: AX769_12725.
D-Glyceraldehyde 3-phosphate + Sedoheptulose 7-phosphate <=> D-Xylulose 5-phosphate + D-Ribose 5-phosphate. Sedoheptulose 7-phosphate + D-Glyceraldehyde 3-phosphate <=> D-Ribose 5-phosphate + D-Xylulose 5-phosphate (R01641, EC 2.2.1.1). Catalysed by transketolase: AX769_12725.
D-Ribose 5-phosphate <=> 5-Phospho-alpha-D-ribose 1-diphosphate. ATP + D-Ribose 5-phosphate <=> AMP + 5-Phospho-alpha-D-ribose 1-diphosphate (R01049, EC 2.7.6.1). Catalysed by ribose-phosphate pyrophosphokinase: AX769_08585, AX769_17860.
D-Ribose 5-phosphate <=> D-Ribulose 5-phosphate (R01056, EC 5.3.1.6). Catalysed by ribose 5-phosphate isomerase B: AX769_09845, AX769_17345.
D-Glyceraldehyde 3-phosphate + Sedoheptulose 7-phosphate <=> D-Erythrose 4-phosphate + D-Fructose 6-phosphate. Sedoheptulose 7-phosphate + D-Glyceraldehyde 3-phosphate <=> D-Erythrose 4-phosphate + D-Fructose 6-phosphate (R08575, EC 2.2.1.2). Catalysed by transaldolase: AX769_07480, AX769_12730.
D-Fructose 6-phosphate <=> D-Fructose 1,6-bisphosphate. D-Fructose 1,6-bisphosphate + H2O <=> D-Fructose 6-phosphate + Orthophosphate (R00762, EC 3.1.3.11). Catalysed by fructose-1,6-bisphosphatase II: glpX (AX769_07320), glpX (AX769_08840).
D-Fructose 6-phosphate <=> D-Fructose 1,6-bisphosphate. Diphosphate + D-Fructose 6-phosphate <=> Orthophosphate + D-Fructose 1,6-bisphosphate (R00764, EC 2.7.1.90). Catalysed by ATP-dependent phosphofructokinase / diphosphate-dependent phosphofructokinase: AX769_04690.
L-2-Aminoadipate <=> 2-Oxoadipate. L-2-Aminoadipate + 2-Oxoglutarate <=> 2-Oxoadipate + L-Glutamate (R01939, EC 2.6.1.39). Catalysed by 2-aminoadipate transaminase: AX769_04140.
2-Oxoadipate <=> Glutaryl-CoA. 2-Oxoadipate + CoA + NAD+ <=> Glutaryl-CoA + CO2 + NADH + H+ (R01933, EC 1.2.1.-). Catalysed by dihydrolipoyl dehydrogenase: AX769_13410.
Glutaryl-CoA <=> Crotonoyl-CoA. Glutaryl-CoA + Electron-transferring flavoprotein <=> Crotonoyl-CoA + Reduced electron-transferring flavoprotein + CO2 (R02488, EC 1.3.8.6). Catalysed by glutaryl-CoA dehydrogenase: AX769_11595, AX769_12125.
Indole <=> L-Tryptophan. L-Serine + Indole <=> L-Tryptophan + H2O (R00674, EC 4.2.1.20). Catalysed by tryptophan synthase alpha chain: AX769_12885; tryptophan synthase beta chain: AX769_12890.
L-Arginine <=> Urea + L-Ornithine. L-Arginine + H2O <=> L-Ornithine + Urea (R00551, EC 3.5.3.1). Catalysed by arginase: AX769_14785.
L-Arginine <=> L-Citrulline. L-Arginine + H2O <=> L-Citrulline + Ammonia (R00552, EC 3.5.3.6). Catalysed by arginine deiminase: AX769_13620.
Agmatine <=> N-Carbamoylputrescine. Agmatine + H2O <=> N-Carbamoylputrescine + Ammonia (R01416, EC 3.5.3.12). Catalysed by agmatine deiminase: AX769_20560.
Propanoyl-CoA <=> (S)-Methylmalonyl-CoA. ATP + Propanoyl-CoA + HCO3- <=> ADP + Orthophosphate + (S)-Methylmalonyl-CoA (R01859, EC 6.4.1.3). Catalysed by acetyl-CoA/propionyl-CoA/long-chain acyl-CoA carboxylase, biotin carboxylase, biotin carboxyl carrier protein: AX769_18255; propionyl-CoA/long-chain acyl-CoA carboxylase carboxyl transferase subunit: AX769_18220.
Prephenate <=> 3-(4-Hydroxyphenyl)pyruvate. Prephenate + NAD+ <=> 3-(4-Hydroxyphenyl)pyruvate + CO2 + NADH + H+ (R01728, EC 1.3.1.12). Catalysed by prephenate dehydrogenase: AX769_11125.
Isocitrate <=> Oxalosuccinate. Isocitrate + NADP+ <=> Oxalosuccinate + NADPH + H+ (R01899, EC 1.1.1.42). Catalysed by isocitrate dehydrogenase: AX769_06490, AX769_13700.
Oxalosuccinate <=> 2-Oxoglutarate. Oxalosuccinate <=> 2-Oxoglutarate + CO2 (R00268, EC 1.1.1.42). Catalysed by isocitrate dehydrogenase: AX769_06490, AX769_13700.
(S)-Malate <=> Oxaloacetate. (S)-Malate + Quinone <=> Oxaloacetate + Hydroquinone (R00361, EC 1.1.5.4). Catalysed by malate dehydrogenase (quinone): AX769_18580.
D-Glucose 1-phosphate <=> alpha-D-Glucose 6-phosphate (R00959, EC 5.4.2.2). Catalysed by phosphoglucomutase: AX769_01555.
alpha-D-Glucose 6-phosphate <=> beta-D-Glucose 6-phosphate (R02739, EC 5.3.1.9). Catalysed by glucose-6-phosphate isomerase: AX769_03290, AX769_12735.
beta-D-Glucose 6-phosphate <=> D-Glucono-1,5-lactone 6-phosphate. beta-D-Glucose 6-phosphate + NADP+ <=> D-Glucono-1,5-lactone 6-phosphate + NADPH + H+ (R02736, EC 1.1.1.363, 1.1.1.49). Catalysed by glucose-6-phosphate 1-dehydrogenase: AX769_12740, AX769_14380.
D-Glucono-1,5-lactone 6-phosphate <=> 6-Phospho-D-gluconate. D-Glucono-1,5-lactone 6-phosphate + H2O <=> 6-Phospho-D-gluconate (R02035, EC 3.1.1.31). Catalysed by 6-phosphogluconolactonase: AX769_12750; 6-phosphogluconolactonase: AX769_02030.
6-Phospho-D-gluconate <=> D-Ribulose 5-phosphate. 6-Phospho-D-gluconate + NADP+ <=> D-Ribulose 5-phosphate + CO2 + NADPH + H+ (R01528, EC 1.1.1.44). Catalysed by 6-phosphogluconate dehydrogenase: AX769_04210, AX769_08635.
6-Phospho-D-gluconate <=> D-Ribulose 5-phosphate. 6-Phospho-D-gluconate + NAD+ <=> D-Ribulose 5-phosphate + CO2 + NADH + H+ (R10221, EC 1.1.1.343). Catalysed by 6-phosphogluconate dehydrogenase: AX769_04210, AX769_08635.
beta-D-Glucose 6-phosphate <=> D-Glucono-1,5-lactone 6-phosphate. beta-D-Glucose 6-phosphate + NAD+ <=> D-Glucono-1,5-lactone 6-phosphate + NADH + H+ (R10907, EC 1.1.1.363). Catalysed by glucose-6-phosphate 1-dehydrogenase: AX769_12740, AX769_14380.
alpha-D-Glucose 6-phosphate <=> beta-D-Fructose 6-phosphate (R02740, EC 5.3.1.9). Catalysed by glucose-6-phosphate isomerase: AX769_03290, AX769_12735.
alpha-D-Glucose 6-phosphate <=> D-Fructose 6-phosphate (R13199, EC 5.3.1.9). Catalysed by glucose-6-phosphate isomerase: AX769_03290, AX769_12735.
D-Glucose 1-phosphate <=> D-Glucose 6-phosphate (R08639, EC 5.4.2.2). Catalysed by phosphoglucomutase: AX769_01555.
D-Glucose 6-phosphate <=> D-Glucose. ATP + D-Glucose <=> ADP + D-Glucose 6-phosphate (R00299, EC 2.7.1.2). Catalysed by glucokinase: AX769_06910; glucokinase: AX769_06495, AX769_08390, AX769_09250, AX769_11880, AX769_17595.
D-Glucono-1,5-lactone <=> D-Gluconic acid. D-Glucono-1,5-lactone + H2O <=> D-Gluconic acid (R01519, EC 3.1.1.17). Catalysed by gluconolactonase: AX769_20225.
D-Gluconic acid <=> 6-Phospho-D-gluconate. ATP + D-Gluconic acid <=> ADP + 6-Phospho-D-gluconate (R01737, EC 2.7.1.12). Catalysed by gluconokinase: AX769_05330.
D-Glucose 6-phosphate <=> D-Fructose 6-phosphate (R00771, EC 5.3.1.9). Catalysed by glucose-6-phosphate isomerase: AX769_03290, AX769_12735.
1D-myo-Inositol 3-phosphate <=> myo-Inositol. 1D-myo-Inositol 3-phosphate + H2O <=> myo-Inositol + Orthophosphate (R01187, EC 3.1.3.25). Catalysed by myo-inositol-1(or 4)-monophosphatase: AX769_19135.
myo-Inositol <=> 2,4,6/3,5-Pentahydroxycyclohexanone. myo-Inositol + NAD+ <=> 2,4,6/3,5-Pentahydroxycyclohexanone + NADH + H+ (R01183, EC 1.1.1.18). Catalysed by myo-inositol 2-dehydrogenase / D-chiro-inositol 1-dehydrogenase: AX769_04415, AX769_07490.
Starch <=> Maltose + Dextrin. Starch <=> Dextrin + Maltose (R02112, EC 3.2.1.1). Catalysed by maltose alpha-D-glucosyltransferase / alpha-amylase: AX769_12605.
Maltodextrin <=> Maltose. Maltodextrin + H2O <=> Maltose (R11262, EC 3.2.1.1). Catalysed by maltose alpha-D-glucosyltransferase / alpha-amylase: AX769_12605.
alpha,alpha-Trehalose <=> D-Glucose. alpha,alpha-Trehalose + H2O <=> 2 D-Glucose (R00010, EC 3.2.1.28). Catalysed by alpha,alpha-trehalase: AX769_22365.
alpha,alpha-Trehalose <=> D-Glucose. alpha,alpha-Trehalose + Orthophosphate <=> D-Glucose + beta-D-Glucose 1-phosphate (R02727, EC 2.4.1.64). Catalysed by alpha,alpha-trehalose phosphorylase: AX769_20685, AX769_21360.
O-Succinyl-L-homoserine <=> Succinate + L-Cystathionine. O-Succinyl-L-homoserine + L-Cysteine <=> L-Cystathionine + Succinate (R03260, EC 2.5.1.48). Catalysed by cystathionine gamma-synthase: AX769_18665.
Succinate <=> Succinyl-CoA. ATP + Succinate + CoA <=> ADP + Orthophosphate + Succinyl-CoA (R00405, EC 6.2.1.5). Catalysed by succinyl-CoA synthetase alpha subunit: AX769_06380; succinyl-CoA synthetase beta subunit: AX769_06375.
Succinate <=> Fumarate. Quinone + Succinate <=> Hydroquinone + Fumarate (R02164, EC 1.3.5.1). Catalysed by succinate dehydrogenase flavoprotein subunit: AX769_18345; succinate dehydrogenase iron-sulfur subunit: AX769_18350; succinate dehydrogenase cytochrome b subunit: AX769_18335; succinate dehydrogenase membrane anchor subunit: AX769_18340.
L-Threonine <=> Glycine. L-Threonine <=> Glycine + Acetaldehyde (R00751, EC 4.1.2.48). Catalysed by threonine aldolase: AX769_02365.
L-Threonine <=> 2-Oxobutanoate. L-Threonine <=> 2-Oxobutanoate + Ammonia (R00996, EC 4.3.1.19). Catalysed by threonine dehydratase: AX769_08740.
beta-Citronellol <=> (R)-(+)-Citronellal. beta-Citronellol + NAD+ <=> (R)-(+)-Citronellal + NADH + H+ (R10125, EC 1.1.1.-). Catalysed by citronellol/citronellal dehydrogenase: AX769_18905.
Penicillin <=> Penicilloic acid. Penicillin + H2O <=> Penicilloic acid (R06363, EC 3.5.2.6). Catalysed by beta-lactamase class A: AX769_04565, AX769_15795, AX769_15800.
Fe-coproporphyrin III <=> Coproporphyrin III. Fe-coproporphyrin III + 2 H+ <=> Coproporphyrin III + Fe2+ (R11329, EC 4.99.1.9). Catalysed by protoporphyrin/coproporphyrin ferrochelatase: AX769_04635.
Aminofructose 6-phosphate <=> Iminoerythrose 4-phosphate. Aminofructose 6-phosphate + D-Ribose 5-phosphate <=> Iminoerythrose 4-phosphate + Sedoheptulose 7-phosphate (R06590, EC 2.2.1.1). Catalysed by transketolase: AX769_12725.
Cadaverine <=> 5-Aminopentanal. Cadaverine + H2O + Oxygen <=> 5-Aminopentanal + Ammonia + Hydrogen peroxide (R06740, EC 1.4.3.21). Catalysed by primary-amine oxidase: tynA.
AMP <=> ADP. ATP + AMP <=> 2 ADP (R00127, EC 2.7.4.3). Catalysed by adenylate kinase: AX769_06120.
IMP <=> 1-(5'-Phosphoribosyl)-5-formamido-4-imidazolecarboxamide. IMP + H2O <=> 1-(5'-Phosphoribosyl)-5-formamido-4-imidazolecarboxamide (R01127, EC 3.5.4.10). Catalysed by phosphoribosylaminoimidazolecarboxamide formyltransferase / IMP cyclohydrolase: purH (AX769_06395), AX769_13900.
IMP <=> Xanthosine 5'-phosphate. IMP + NAD+ + H2O <=> Xanthosine 5'-phosphate + NADH + H+ (R01130, EC 1.1.1.205). Catalysed by IMP dehydrogenase: AX769_06305, AX769_06315.
Xanthosine 5'-phosphate <=> Xanthine. Xanthosine 5'-phosphate + Diphosphate <=> Xanthine + 5-Phospho-alpha-D-ribose 1-diphosphate (R02142, EC 2.4.2.8). Catalysed by hypoxanthine phosphoribosyltransferase: AX769_04790.
Xanthosine 5'-phosphate <=> Xanthosine. Xanthosine 5'-phosphate + H2O <=> Xanthosine + Orthophosphate (R02719, EC 3.1.3.5). Catalysed by 5'-nucleotidase: AX769_02295.
Xanthosine <=> Xanthine. Xanthosine + Orthophosphate <=> Xanthine + alpha-D-Ribose 1-phosphate (R02297, EC 2.4.2.1). Catalysed by purine-nucleoside phosphorylase: AX769_18270.
L-Asparagine <=> L-Aspartate. ATP + L-Aspartate + L-Glutamine + H2O <=> AMP + Diphosphate + L-Asparagine + L-Glutamate (R00578, EC 6.3.5.4). Catalysed by asparagine synthase (glutamine-hydrolysing): AX769_11510.
Ethanol <=> Acetaldehyde. Ethanol + NADP+ <=> Acetaldehyde + NADPH + H+ (R00746, EC 1.1.1.2). Catalysed by alcohol dehydrogenase (NADP+): AX769_17470; alcohol dehydrogenase (NADP+): AX769_16685.
Ethanol <=> Acetaldehyde. Ethanol + NAD+ <=> Acetaldehyde + NADH + H+ (R00754, EC 1.1.1.1). Catalysed by alcohol dehydrogenase, propanol-preferring: AX769_00595, AX769_13685, AX769_20675, AX769_21400, AX769_21430.
5-Phosphoribosylamine <=> 5-Phospho-alpha-D-ribose 1-diphosphate. 5-Phosphoribosylamine + Diphosphate + L-Glutamate <=> L-Glutamine + 5-Phospho-alpha-D-ribose 1-diphosphate + H2O (R01072, EC 2.4.2.14). Catalysed by amidophosphoribosyltransferase: AX769_01955.
L-Leucine <=> 4-Methyl-2-oxopentanoate. L-Leucine + 2-Oxoglutarate <=> 4-Methyl-2-oxopentanoate + L-Glutamate (R01090, EC 2.6.1.42). Catalysed by branched-chain amino acid aminotransferase: AX769_15640.
Butanoyl-CoA <=> Crotonoyl-CoA. Butanoyl-CoA + FAD <=> FADH2 + Crotonoyl-CoA (R01175, EC 1.3.3.6, 1.3.8.7). Catalysed by acyl-CoA oxidase: AX769_12310; acyl-CoA dehydrogenase: AX769_19000.
alpha-D-Glucose <=> beta-D-Glucose (R01602, EC 5.1.3.3). Catalysed by aldose 1-epimerase: AX769_21080, AX769_21185.
beta-D-Glucose <=> beta-D-Glucose 6-phosphate. ATP + beta-D-Glucose <=> ADP + beta-D-Glucose 6-phosphate (R01600, EC 2.7.1.2). Catalysed by glucokinase: AX769_06910; glucokinase: AX769_06495, AX769_08390, AX769_09250, AX769_11880, AX769_17595.
beta-D-Glucose <=> beta-D-Glucose 6-phosphate. Polyphosphate + beta-D-Glucose <=> Polyphosphate + beta-D-Glucose 6-phosphate (R02187, EC 2.7.1.63). Catalysed by polyphosphate glucokinase: AX769_13485.
Apo-[acyl-carrier protein] <=> Acyl-carrier protein. CoA + Apo-[acyl-carrier protein] <=> Adenosine 3',5'-bisphosphate + Acyl-carrier protein (R01625, EC 2.7.8.7). Catalysed by holo-[acyl-carrier protein] synthase: AX769_06215.
alpha-D-Glucose <=> alpha-D-Glucose 6-phosphate. ATP + alpha-D-Glucose <=> ADP + alpha-D-Glucose 6-phosphate (R01786, EC 2.7.1.2). Catalysed by glucokinase: AX769_06910; glucokinase: AX769_06495, AX769_08390, AX769_09250, AX769_11880, AX769_17595.
alpha-D-Glucose <=> alpha-D-Glucose 6-phosphate. Polyphosphate + alpha-D-Glucose <=> Polyphosphate + alpha-D-Glucose 6-phosphate (R02189, EC 2.7.1.63). Catalysed by polyphosphate glucokinase: AX769_13485.
N-Acetylornithine <=> N-Acetyl-L-glutamate 5-semialdehyde. N-Acetylornithine + 2-Oxoglutarate <=> N-Acetyl-L-glutamate 5-semialdehyde + L-Glutamate (R02283, EC 2.6.1.11). Catalysed by acetylornithine/N-succinyldiaminopimelate aminotransferase: AX769_11000.
Prunasin <=> Mandelonitrile. Prunasin + H2O <=> Mandelonitrile + D-Glucose (R02558, EC 3.2.1.21). Catalysed by beta-glucosidase: AX769_03985; beta-glucosidase: AX769_15905, AX769_17040.
Prunasin <=> Amygdalin. Prunasin + D-Glucose <=> Amygdalin + H2O (R02985, EC 3.2.1.21). Catalysed by beta-glucosidase: AX769_03985; beta-glucosidase: AX769_15905, AX769_17040.
(S)-3-Hydroxybutanoyl-CoA <=> Crotonoyl-CoA. (S)-3-Hydroxybutanoyl-CoA <=> Crotonoyl-CoA + H2O (R03026, EC 4.2.1.17). Catalysed by enoyl-CoA hydratase: AX769_18880.
(S)-2-Methylbutanoyl-CoA <=> 2-Methylbut-2-enoyl-CoA. (S)-2-Methylbutanoyl-CoA + Acceptor <=> 2-Methylbut-2-enoyl-CoA + Reduced acceptor (R03172, EC 1.3.8.7). Catalysed by acyl-CoA dehydrogenase: AX769_19000.
Links (S)-2-Methylbutanoyl-CoA and CoA. (S)-2-Methylbutanoyl-CoA + Enzyme N6-(dihydrolipoyl)lysine <=> CoA + [Dihydrolipoyllysine-residue (2-methylpropanoyl)transferase] S-(2-methylbutanoyl)dihydrolipoyllysine (R03174, EC 2.3.1.168). Catalysed by 2-oxoisovalerate dehydrogenase E2 component (dihydrolipoyl transacylase): AX769_02915.
5-Phosphoribosylamine <=> 5'-Phosphoribosylglycinamide. ATP + 5-Phosphoribosylamine + Glycine <=> ADP + Orthophosphate + 5'-Phosphoribosylglycinamide (R04144, EC 6.3.4.13). Catalysed by phosphoribosylamine---glycine ligase: AX769_01980.
5'-Phosphoribosylglycinamide <=> 5'-Phosphoribosyl-N-formylglycinamide. 10-Formyltetrahydrofolate + 5'-Phosphoribosylglycinamide <=> Tetrahydrofolate + 5'-Phosphoribosyl-N-formylglycinamide (R04325, EC 2.1.2.2). Catalysed by phosphoribosylglycinamide formyltransferase 1: AX769_06390.
5'-Phosphoribosyl-N-formylglycinamide <=> 2-(Formamido)-N1-(5'-phosphoribosyl)acetamidine. ATP + 5'-Phosphoribosyl-N-formylglycinamide + L-Glutamine + H2O <=> ADP + Orthophosphate + 2-(Formamido)-N1-(5'-phosphoribosyl)acetamidine + L-Glutamate (R04463, EC 6.3.5.3). Catalysed by phosphoribosylformylglycinamidine synthase subunit PurS: AX769_02010; phosphoribosylformylglycinamidine synthase subunit PurL: AX769_02020.
2-(Formamido)-N1-(5'-phosphoribosyl)acetamidine <=> Aminoimidazole ribotide. ATP + 2-(Formamido)-N1-(5'-phosphoribosyl)acetamidine <=> ADP + Orthophosphate + Aminoimidazole ribotide (R04208, EC 6.3.3.1). Catalysed by phosphoribosylformylglycinamidine cyclo-ligase: AX769_01950.
Aminoimidazole ribotide <=> 5-Carboxyamino-1-(5-phospho-D-ribosyl)imidazole. ATP + Aminoimidazole ribotide + HCO3- <=> ADP + Orthophosphate + 5-Carboxyamino-1-(5-phospho-D-ribosyl)imidazole (R07404, EC 6.3.4.18). Catalysed by 5-(carboxyamino)imidazole ribonucleotide synthase: AX769_18180.
5-Carboxyamino-1-(5-phospho-D-ribosyl)imidazole <=> 1-(5-Phospho-D-ribosyl)-5-amino-4-imidazolecarboxylate (R07405, EC 5.4.99.18). Catalysed by 5-(carboxyamino)imidazole ribonucleotide mutase: AX769_18175.
1-(5'-Phosphoribosyl)-5-amino-4-(N-succinocarboxamide)-imidazole <=> 1-(5'-Phosphoribosyl)-5-amino-4-imidazolecarboxamide. 1-(5'-Phosphoribosyl)-5-amino-4-(N-succinocarboxamide)-imidazole <=> Fumarate + 1-(5'-Phosphoribosyl)-5-amino-4-imidazolecarboxamide (R04559, EC 4.3.2.2). Catalysed by adenylosuccinate lyase: AX769_02950.
1-(5'-Phosphoribosyl)-5-amino-4-imidazolecarboxamide <=> 1-(5'-Phosphoribosyl)-5-formamido-4-imidazolecarboxamide. 10-Formyltetrahydrofolate + 1-(5'-Phosphoribosyl)-5-amino-4-imidazolecarboxamide <=> Tetrahydrofolate + 1-(5'-Phosphoribosyl)-5-formamido-4-imidazolecarboxamide (R04560, EC 2.1.2.3). Catalysed by phosphoribosylaminoimidazolecarboxamide formyltransferase / IMP cyclohydrolase: purH, AX769_13900.
(2S,3S)-3-Hydroxy-2-methylbutanoyl-CoA <=> 2-Methylbut-2-enoyl-CoA. (2S,3S)-3-Hydroxy-2-methylbutanoyl-CoA <=> 2-Methylbut-2-enoyl-CoA + H2O (R04204, EC 4.2.1.17). Catalysed by enoyl-CoA hydratase: AX769_18880.
2-Octaprenyl-6-methoxy-1,4-benzoquinone <=> 2-Octaprenyl-3-methyl-6-methoxy-1,4-benzoquinone. 2-Octaprenyl-6-methoxy-1,4-benzoquinone + S-Adenosyl-L-methionine <=> 2-Octaprenyl-3-methyl-6-methoxy-1,4-benzoquinone + S-Adenosyl-L-homocysteine (R04990). Catalysed by demethylmenaquinone methyltransferase / 2-methoxy-6-polyprenyl-1,4-benzoquinol methylase: AX769_19165.
dTDP-6-deoxy-beta-L-talose <=> dTDP-L-rhamnose (R10279, EC 5.1.3.25). Catalysed by dTDP-L-rhamnose 4-epimerase: AX769_08155.
Very-long-chain acyl-CoA <=> Very-long-chain alpha-carboxyacyl-CoA. ATP + Very-long-chain acyl-CoA + HCO3- <=> ADP + Orthophosphate + Very-long-chain alpha-carboxyacyl-CoA (R13256, EC 6.4.1.-). Catalysed by acetyl-CoA/propionyl-CoA/long-chain acyl-CoA carboxylase, biotin carboxylase, biotin carboxyl carrier protein: AX769_18255; propionyl-CoA/long-chain acyl-CoA carboxylase carboxyl transferase subunit: AX769_18220.
Links Very-long-chain acyl-[acyl-carrier protein] and Very-long-chain trans-2-enoyl-[acyl-carrier protein]. Very-long-chain acyl-[acyl-carrier protein] + NAD+ <=> Very-long-chain trans-2-enoyl-[acyl-carrier protein] + NADH + H+ (R13265, EC 1.3.1.118). Catalysed by meromycolic acid enoyl-[acyl-carrier protein] reductase: AX769_20845.
UDP-glucose <=> D-Glucose 1-phosphate. UTP + D-Glucose 1-phosphate <=> Diphosphate + UDP-glucose (R00289, EC 2.7.7.9). Catalysed by UTP--glucose-1-phosphate uridylyltransferase: AX769_07770.
D-Fructose <=> D-Fructose 6-phosphate. ATP + D-Fructose <=> ADP + D-Fructose 6-phosphate (R00760, EC 2.7.1.4). Catalysed by fructokinase: AX769_00160.
Sucrose <=> D-Fructose. Sucrose + H2O <=> D-Fructose + D-Glucose (R00801, EC 3.2.1.20). Catalysed by alpha-glucosidase: AX769_04975, AX769_17825, AX769_19125.
UDP-glucose <=> alpha,alpha'-Trehalose 6-phosphate. UDP-glucose + alpha-D-Glucose 6-phosphate <=> UDP + alpha,alpha'-Trehalose 6-phosphate (R02737, EC 2.4.1.15). Catalysed by trehalose 6-phosphate synthase: AX769_15715.
alpha,alpha'-Trehalose 6-phosphate <=> alpha,alpha-Trehalose. alpha,alpha'-Trehalose 6-phosphate + H2O <=> alpha,alpha-Trehalose + Orthophosphate (R02778, EC 3.1.3.12). Catalysed by trehalose 6-phosphate phosphatase: AX769_15710.
(S)-3-Methyl-2-oxopentanoic acid + Enzyme N6-(lipoyl)lysine <=> [Dihydrolipoyllysine-residue (2-methylpropanoyl)transferase] S-(2-methylbutanoyl)dihydrolipoyllysine + CO2 (R04225, EC 1.2.4.4). Catalysed by 2-oxoisovalerate dehydrogenase E1 component subunit alpha: AX769_02930.
Prephytoene diphosphate <=> all-trans-Phytoene + Diphosphate (R07270, EC 2.5.1.32). Catalysed by 15-cis-phytoene synthase: AX769_02565.
Enzyme N6-(dihydrolipoyl)lysine + NAD+ <=> Enzyme N6-(lipoyl)lysine + NADH + H+ (R07618, EC 1.8.1.4). Catalysed by dihydrolipoyl dehydrogenase: AX769_13410.
Long-chain acyl-[acyl-carrier protein] + NAD+ <=> Long-chain trans-2-enoyl-[acyl-carrier protein] + NADH + H+ (R13261, EC 1.3.1.118). Catalysed by meromycolic acid enoyl-[acyl-carrier protein] reductase: AX769_20845.

Modules complete in this genome:
Cysteine biosynthesis, serine => cysteine (M00021)
C10-C20 isoprenoid biosynthesis, bacteria (M00364)
C10-C20 isoprenoid biosynthesis, archaea (M00365)
dTDP-L-Rha biosynthesis, Glc-1P => dTDP-L-Rha (M00793)
